Glyoxylate and dicarboxylate metabolism in Bifidobacterium dentium ATCC 27678
Subsystem of 473819.7 (emmamglass/ProbioticsAndWomensHealth), a genome-scale metabolic model of Bifidobacterium dentium ATCC 27678. It holds 6 reactions and 8 genes.
The model file names no subsystems; reactions are grouped by the subsystem or pathway that their identifiers have in BiGG, VMH, KEGG or MetaCyc, so a group may be only a fragment of its pathway.
Gene identifiers with a prefix, such as bde:BDP_1158, appear to be sequence matches in KEGG and can belong to other species.

1. Phosphoglycolate Phosphatase, Glyoxysomal, EC 3.1.3.18
   2-Phosphoglycolate + H2O -> Phosphate + Glycolate  (cytosol)
   Genes: bde:BDP_1158 or cgy:CGLY_10085

2. Glycolate dehydrogenase (NAD), EC 1.1.1.26, 1.1.1.29, 1.1.99.14
   NAD + Glycolate <-> Glyoxalate + NADH + H+  (cytosol)
   Genes: kro:BVG79_p1000110

3. Formyltetrahydrofolate Hydrolase, EC 3.5.1.10
   H2O + 10-Formyltetrahydrofolate <-> Formate + H+ + Tetrahydrofolate  (cytosol)
   Genes: sali:L593_08190

4. Aminomethyltransferase, EC 1.4.4.2, 1.8.1.4, 2.1.2.10
   NAD + Glycine + Tetrahydrofolate <-> NADH + CO2 + NH3 + 5-10-Methylenetetrahydrofolate  (cytosol)
   Genes: bdn:BBDE_1711 or bde:BDP_1305

5. 1,2-Ethanediol:Nad+ Oxidoreductase, EC 1.1.1.77
   1,2-Ethanediol + NAD <-> NADH + H+ + Glycolaldehyde  (cytosol)
   Genes: bde:BDP_0538

6. Oxalyl-Coa Carboxy-Lyase (Formyl-Coa-Forming), EC 4.1.1.8
   Oxalyl-CoA + H+ -> Formyl-CoA + CO2  (cytosol)
   Genes: bde:BDP_1966

Genes: bde:BDP_1158, cgy:CGLY_10085, sali:L593_08190, bdn:BBDE_1711, bde:BDP_1305, bde:BDP_0538, kro:BVG79_p1000110, bde:BDP_1966